# Cardiolipin Biosynthesis CL(i-12:0/a-25:0/a-21:0/i-21:0) (SMP0050824, PW051732)

Organism: Homo sapiens
Category: Disease

## Description
Cardiolipin (CL) is an important component of the inner mitochondrial membrane where it constitutes about 20% of the total lipid composition. It is essential for the optimal function of numerous enzymes that are involved in mitochondrial energy metabolism. (Wikipedia) Cardiolipin biosynthesis occurs mainly in the mitochondria, but there also exists an alternative synthesis route for CDP-diacylglycerol that takes place in the endoplasmic reticulum. This second route may supplement this pathway. All membrane-localized enzymes are coloured dark green in the image. First, dihydroxyacetone phosphate (or glycerone phosphate) from glycolysis is used by the cytosolic enzyme glycerol-3-phosphate dehydrogenase [NAD(+)] to synthesize sn-glycerol 3-phosphate. Second, the mitochondrial outer membrane enzyme glycerol-3-phosphate acyltransferase esterifies an acyl-group to the sn-1 position of sn-glycerol 3-phosphate to form 1-acyl-sn-glycerol 3-phosphate (lysophosphatidic acid or LPA). Third, the enzyme 1-acyl-sn-glycerol-3-phosphate acyltransferase converts LPA into phosphatidic acid (PA or 1,2-diacyl-sn-glycerol 3-phosphate) by esterifying an acyl-group to the sn-2 position of the glycerol backbone. PA is then transferred to the inner mitochondrial membrane to continue cardiolipin synthesis. Fourth, magnesium-dependent phosphatidate cytidylyltransferase catalyzes the conversion of PA into CDP-diacylglycerol. Fifth, CDP-diacylglycerol--glycerol-3-phosphate 3-phosphatidyltransferase synthesizes phosphatidylglycerophosphate (PGP). Sixth, phosphatidylglycerophosphatase and protein-tyrosine phosphatase dephosphorylates PGP to form phosphatidylglycerol (PG). Last, cardiolipin synthase catalyzes the synthesis of cardiolipin by transferring a phosphatidyl group from a second CDP-diacylglycerol to PG. It requires a divalent metal cation cofactor. Newly synthesized cardiolipins undergo remodeling, a process carried out by the enzyme tafazzin. A mutated tafazzin gene disrupts this post-synthetic remodeling and causes Barth syndrome (BTHS), an X-linked human disease (PMID: 16973164). BTHS patients seem to lack acyl specificity and consequently, many potential cardiolipin species can exist (PMID: 16226238).

## Reactions
1. NADH + Dihydroxyacetone phosphate + Hydrogen Ion => NAD + Glycerol 3-phosphate; catalyst: Glycerol-3-phosphate dehydrogenase [NAD(+)], cytoplasmic (GPD1)
2. Isododecanoyl-CoA + Glycerol 3-phosphate => Coenzyme A + LPA(i-12:0/0:0); catalyst: Glycerol-3-phosphate acyltransferase 1, mitochondrial (GPAM)
3. LPA(i-12:0/0:0) + Anteisopentacosanoyl-CoA => Coenzyme A + PA(i-12:0/a-25:0); catalyst: 1-acyl-sn-glycerol-3-phosphate acyltransferase epsilon (AGPAT5)
4. PA(i-12:0/a-25:0) + Cytidine triphosphate => CDP-DG(i-12:0/a-25:0) + Pyrophosphate; catalyst: Phosphatidate cytidylyltransferase 2 (CDS2); EC 2.7.7.41
5. CDP-DG(i-12:0/a-25:0) + Glycerol 3-phosphate => Cytidine monophosphate + PGP(i-12:0/a-25:0); catalyst: CDP-diacylglycerol--glycerol-3-phosphate 3-phosphatidyltransferase, mitochondrial (PGS1); EC 2.7.8.5
6. Water + PGP(i-12:0/a-25:0) => PG(i-12:0/a-25:0) + Phosphate; catalyst: Phosphatidylglycerophosphatase and protein-tyrosine phosphatase 1 (PTPMT1)
7. PG(i-12:0/a-25:0) + CDP-DG(a-21:0/i-21:0) => Cytidine monophosphate + CL(i-12:0/a-25:0/a-21:0/i-21:0); catalyst: Cardiolipin synthase (CRLS1)

## Linked pathways
Glycolysis via Dihydroxyacetone phosphate

## Proteins
Phosphatidate cytidylyltransferase 2 (CDS2, O95674); Cardiolipin synthase (CRLS1, Q9UJA2); CDP-diacylglycerol--glycerol-3-phosphate 3-phosphatidyltransferase, mitochondrial (PGS1, Q32NB8); Glycerol-3-phosphate acyltransferase 1, mitochondrial (GPAM, Q9HCL2); Glycerol-3-phosphate dehydrogenase [NAD(+)], cytoplasmic (GPD1, P21695); Phosphatidylglycerophosphatase and protein-tyrosine phosphatase 1 (PTPMT1, Q8WUK0); 1-acyl-sn-glycerol-3-phosphate acyltransferase epsilon (AGPAT5, Q9NUQ2)

## Metabolites
Anteisopentacosanoyl-CoA; CDP-DG(a-21:0/i-21:0); CDP-DG(i-12:0/a-25:0); CL(i-12:0/a-25:0/a-21:0/i-21:0); Coenzyme A; Cytidine monophosphate; Cytidine triphosphate; Dihydroxyacetone phosphate; Glycerol 3-phosphate; Hydrogen Ion; Isododecanoyl-CoA; LPA(i-12:0/0:0); NAD; NADH; PA(i-12:0/a-25:0); PG(i-12:0/a-25:0); PGP(i-12:0/a-25:0); Phosphate; Pyrophosphate; Water

## References
PMID 16678169, PMID 21173190, PMID 22409430, PMID 18238778, PMID 16460752, PMID 24549054, PMID 7772607, PMID 14702039, PMID 17974005